# Metabolic pathways - Shewanella aegiceratis (part 8 of 8)
KEGG pathway saeg01100
Organism: Shewanella aegiceratis (Prokaryotes > Bacteria > other Gammaproteobacteria > Shewanella)
Derived from the reference map by orthology, which does not show that the pathway is active here.

## Further reactions
- Lactosylceramide sulfate <=> Gangliotriaosylceramide-II3 sulfate. Gangliotriaosylceramide-II3 sulfate + H2O <=> Lactosylceramide sulfate + N-Acetyl-D-galactosamine (R12963, EC 3.2.1.52). Catalysed by hexosaminidase: K0H80_05555.
- Glutathione <=> Cys-Gly. Glutathione + H2O <=> Cys-Gly + L-Glutamate (R00494, EC 3.4.19.13). Catalysed by gamma-glutamyltranspeptidase / glutathione hydrolase: ggt (K0H80_11000).
- Cys-Gly <=> Glycine + L-Cysteine. Cys-Gly + H2O <=> L-Cysteine + Glycine (R00899, EC 3.4.11.1, 3.4.11.2, 3.4.11.23, 3.4.13.-). Catalysed by leucyl aminopeptidase: pepA (K0H80_04740), K0H80_08535, K0H80_14560; aminopeptidase N: K0H80_04235, pepN (K0H80_09135); dipeptidase D: K0H80_14565; PepB aminopeptidase: pepB (K0H80_16030).
- Glutathione <=> (5-L-Glutamyl)-L-amino acid. Glutathione + L-Amino acid <=> Cys-Gly + (5-L-Glutamyl)-L-amino acid (R01262, EC 2.3.2.2). Catalysed by gamma-glutamyltranspeptidase / glutathione hydrolase: ggt.
- Glutathione <=> R-S-Glutathione. RX + Glutathione <=> Halide + R-S-Glutathione (R03522, EC 2.5.1.18). Catalysed by glutathione S-transferase: K0H80_00130, K0H80_13925, K0H80_15210, K0H80_16410.
- R-S-Glutathione <=> R-S-Cysteinylglycine. R-S-Glutathione + H2O <=> R-S-Cysteinylglycine + L-Glutamate (R03916, EC 2.3.2.2). Catalysed by gamma-glutamyltranspeptidase / glutathione hydrolase: ggt.
- R-S-Cysteinylglycine <=> S-Substituted L-cysteine. R-S-Cysteinylglycine + H2O <=> S-Substituted L-cysteine + Glycine (R04951, EC 3.4.11.1, 3.4.11.2, 3.4.11.23, 3.4.13.-). Catalysed by leucyl aminopeptidase: pepA, K0H80_08535, K0H80_14560; aminopeptidase N: K0H80_04235, pepN; dipeptidase D: K0H80_14565; PepB aminopeptidase: pepB.
- Glutathione disulfide <=> Glutathione. 2 Glutathione + NADP+ <=> Glutathione disulfide + NADPH + H+ (R00115, EC 1.8.1.7). Catalysed by glutathione reductase (NADPH): gorA (K0H80_18740).
- Glutathione disulfide <=> Glutathione. Hydrogen peroxide + 2 Glutathione <=> Glutathione disulfide + 2 H2O (R00274, EC 1.11.1.9). Catalysed by glutathione peroxidase: K0H80_13985.
- Glutathione disulfide <=> Glutathione. 2 Glutathione + ROOH <=> Glutathione disulfide + H2O + ROH (R12578, EC 1.11.1.27). Catalysed by glutaredoxin/glutathione-dependent peroxiredoxin: K0H80_18655.
- Tetrathionate <=> Thiosulfate. Tetrathionate + 2 e- <=> 2 Thiosulfate (R10150). Catalysed by tetrathionate reductase subunit A: ttrA (K0H80_01285); tetrathionate reductase subunit B: K0H80_01280.
- Nitroalkane <=> Nitrite. Ethylnitronate + Oxygen + Reduced FMN <=> Acetaldehyde + Nitrite + FMN + H2O (R00025, EC 1.13.12.16). Catalysed by nitronate monooxygenase: K0H80_09545.
- Peptide <=> L-Proline. Peptide + H2O <=> L-Proline + Peptide (R00135, EC 3.4.11.5). Catalysed by proline iminopeptidase: K0H80_18150.
- 4-Hydroxy-2-oxoglutarate <=> Glyoxylate. 4-Hydroxy-2-oxoglutarate <=> Pyruvate + Glyoxylate (R00470, EC 4.1.3.42). Catalysed by 2-dehydro-3-deoxyphosphogluconate aldolase / (4S)-4-hydroxy-2-oxoglutarate aldolase: K0H80_10385.
- L-Asparagine <=> L-Aspartate. L-Asparagine + H2O <=> L-Aspartate + Ammonia (R00485, EC 3.5.1.1). Catalysed by L-asparaginase: ansA (K0H80_09865); L-asparaginase / beta-aspartyl-peptidase: K0H80_11065.
- L-Asparagine <=> L-Aspartate. ATP + L-Aspartate + L-Glutamine + H2O <=> AMP + Diphosphate + L-Asparagine + L-Glutamate (R00578, EC 6.3.5.4). Catalysed by asparagine synthase (glutamine-hydrolysing): asnB (K0H80_07660).
- ITP <=> IDP. ITP + H2O <=> IDP + Orthophosphate (R00719, EC 3.6.1.73). Catalysed by inosine/xanthosine triphosphatase: yjjX (K0H80_03745).
- ITP <=> IMP. ITP + H2O <=> IMP + Diphosphate (R00720, EC 3.6.1.66). Catalysed by XTP/dITP diphosphohydrolase: rdgB; nucleoside triphosphate diphosphatase: mazG.
- ITP <=> IDP. ATP + IDP <=> ADP + ITP (R00722, EC 2.7.4.6). Catalysed by nucleoside-diphosphate kinase: ndk.
- Ethanol <=> Acetaldehyde. Ethanol + NADP+ <=> Acetaldehyde + NADPH + H+ (R00746, EC 1.1.1.2). Catalysed by alcohol dehydrogenase (NADP+): K0H80_15630.
- Ethanol <=> Acetaldehyde. Ethanol + NAD+ <=> Acetaldehyde + NADH + H+ (R00754, EC 1.1.1.1). Catalysed by S-(hydroxymethyl)glutathione dehydrogenase / alcohol dehydrogenase: K0H80_07850; acetaldehyde dehydrogenase / alcohol dehydrogenase: adhE; alcohol dehydrogenase: yiaY.
- D-Ribose <=> D-Ribose 5-phosphate. ATP + D-Ribose <=> ADP + D-Ribose 5-phosphate (R01051, EC 2.7.1.15). Catalysed by ribokinase: rbsK (K0H80_03535).
- ADP-ribose <=> D-Ribose 5-phosphate. ADP-ribose + H2O <=> AMP + D-Ribose 5-phosphate (R01054, EC 3.6.1.13, 3.6.1.-). Catalysed by ADP-ribose diphosphatase: nudF (K0H80_02745); ADP compounds hydrolase: nudE (K0H80_00640).
- Butanal <=> Butanoyl-CoA. Butanal + CoA + NAD+ <=> Butanoyl-CoA + NADH + H+ (R01172, EC 1.2.1.10). Catalysed by acetaldehyde dehydrogenase / alcohol dehydrogenase: adhE.
- O-Acetyl-L-homoserine <=> L-Homocysteine. O-Acetyl-L-homoserine + Hydrogen sulfide <=> L-Homocysteine + Acetate (R01287, EC 2.5.1.49). Catalysed by O-acetylhomoserine (thiol)-lyase: K0H80_13825.
- Cob(I)alamin <=> Cobamide coenzyme. ATP + Cob(I)alamin <=> Triphosphate + Cobamide coenzyme (R01492, EC 2.5.1.17). Catalysed by cob(I)alamin adenosyltransferase: cobO.
- Deoxycytidine <=> dCMP. dCMP + H2O <=> Deoxycytidine + Orthophosphate (R01664, EC 3.1.3.5, 3.1.3.89, 3.1.3.-). Catalysed by 5'-nucleotidase: K0H80_06385; 5'-nucleotidase: K0H80_07670; 5'/3'-nucleotidase: surE; 5'-deoxynucleotidase: yfbR; pyrimidine 5'-nucleotidase: yjjG; 5'-nucleotidase / UDP-sugar diphosphatase: ushA.
- Pyridoxal <=> Pyridoxamine. Pyridoxamine + H2O + Oxygen <=> Pyridoxal + Ammonia + Hydrogen peroxide (R01710, EC 1.4.3.5). Catalysed by pyridoxamine 5'-phosphate oxidase: pdxH.
- Pyridoxal <=> Pyridoxine. Pyridoxine + Oxygen <=> Pyridoxal + Hydrogen peroxide (R01711, EC 1.4.3.5). Catalysed by pyridoxamine 5'-phosphate oxidase: pdxH.
- (R)-S-Lactoylglutathione <=> (R)-Lactate. (R)-S-Lactoylglutathione + H2O <=> Glutathione + (R)-Lactate (R01736, EC 3.1.2.6). Catalysed by hydroxyacylglutathione hydrolase: gloB (K0H80_10780), K0H80_11560.
- 2-Keto-D-gluconic acid <=> D-Gluconic acid. D-Gluconic acid + FAD <=> 2-Keto-D-gluconic acid + FADH2 (R01741, EC 1.1.99.3). Catalysed by gluconate 2-dehydrogenase gamma chain: K0H80_15285.
- O-Acetyl-L-homoserine <=> L-Homoserine. Acetyl-CoA + L-Homoserine <=> CoA + O-Acetyl-L-homoserine (R01776, EC 2.3.1.31). Catalysed by homoserine O-succinyltransferase/O-acetyltransferase: metA.
- D-Glucosamine <=> D-Glucosamine 6-phosphate. ATP + D-Glucosamine <=> ADP + D-Glucosamine 6-phosphate (R01961, EC 2.7.1.8). Catalysed by glucosamine kinase: K0H80_05560.
- O-Acetyl-L-homoserine <=> L-Homocysteine. O-Acetyl-L-homoserine + Thiosulfate + Thioredoxin + H+ <=> L-Homocysteine + Sulfite + Thioredoxin disulfide + Acetate (R02026). Catalysed by cystathionine gamma-synthase: metB; O-acetylhomoserine (thiol)-lyase: K0H80_13825.
- Mannitol <=> D-Mannitol 1-phosphate. D-Mannitol 1-phosphate + H2O <=> Mannitol + Orthophosphate (R02167, EC 3.1.3.22). Catalysed by mannitol-1-/sugar-/sorbitol-6-/2-deoxyglucose-6-phosphatase: hxpB (K0H80_17475).
- Arachidonate <=> Phosphatidylcholine. Phosphatidylcholine + H2O <=> 1-Acyl-sn-glycero-3-phosphocholine + Arachidonate (R01317, EC 3.1.1.4). Catalysed by phospholipase A1/A2: K0H80_03410.
- Nicotinamide-beta-riboside <=> Nicotinamide. Nicotinamide-beta-riboside + Orthophosphate <=> Nicotinamide + alpha-D-Ribose 1-phosphate (R02294, EC 2.4.2.1). Catalysed by purine-nucleoside phosphorylase: deoD.
- Nicotinamide-beta-riboside <=> Nicotinamide D-ribonucleotide. Nicotinamide D-ribonucleotide + H2O <=> Nicotinamide-beta-riboside + Orthophosphate (R02323, EC 3.1.3.5). Catalysed by 5'-nucleotidase: K0H80_06385; 5'-nucleotidase: K0H80_07670; 5'/3'-nucleotidase: surE; 5'-nucleotidase / UDP-sugar diphosphatase: ushA.
- Nicotinamide D-ribonucleotide <=> NAD+. NAD+ + H2O <=> AMP + Nicotinamide D-ribonucleotide (R00103, EC 3.6.1.9). Catalysed by nucleoside triphosphate diphosphatase: mazG.
- Nicotinamide D-ribonucleotide <=> NAD+. ATP + Nicotinamide D-ribonucleotide <=> Diphosphate + NAD+ (R00137, EC 2.7.7.18). Catalysed by nicotinate-nucleotide adenylyltransferase: nadD.
- Nicotinamide D-ribonucleotide <=> Nicotinate D-ribonucleotide. Nicotinamide D-ribonucleotide + H2O <=> Nicotinate D-ribonucleotide + Ammonia (R02322, EC 3.5.1.42). Catalysed by nicotinamide-nucleotide amidase: K0H80_01045.
- Deoxycytidine <=> Deoxyuridine. Deoxycytidine + H2O <=> Deoxyuridine + Ammonia (R02485, EC 3.5.4.5). Catalysed by cytidine deaminase: cdd.
- Deoxyuridine <=> dUMP. ATP + Deoxyuridine <=> ADP + dUMP (R02099, EC 2.7.1.21). Catalysed by thymidine kinase: K0H80_13175.
- Deoxyuridine <=> dUMP. dUMP + H2O <=> Deoxyuridine + Orthophosphate (R02102, EC 3.1.3.5, 3.1.3.89, 3.1.3.-). Catalysed by 5'-nucleotidase: K0H80_06385; 5'-nucleotidase: K0H80_07670; 5'/3'-nucleotidase: surE; 5'-deoxynucleotidase: yfbR; pyrimidine 5'-nucleotidase: yjjG; 5'-nucleotidase / UDP-sugar diphosphatase: ushA.
- Deoxyuridine <=> Uracil. Deoxyuridine + Orthophosphate <=> Uracil + 2-Deoxy-D-ribose 1-phosphate (R02484, EC 2.4.2.3, 2.4.2.4, 2.4.2.1). Catalysed by uridine phosphorylase: udp; thymidine phosphorylase: deoA; purine-nucleoside phosphorylase: deoD.
- (R)-S-Lactoylglutathione <=> Methylglyoxal. (R)-S-Lactoylglutathione <=> Glutathione + Methylglyoxal (R02530, EC 4.4.1.5). Catalysed by lactoylglutathione lyase: gloA (K0H80_10565).
- beta-D-Fructose 6-phosphate <=> alpha-D-Glucose 6-phosphate. alpha-D-Glucose 6-phosphate <=> beta-D-Fructose 6-phosphate (R02740, EC 5.3.1.9). Catalysed by glucose-6-phosphate isomerase: pgi.
- 2-Deoxy-D-ribose 1-phosphate <=> 2-Deoxy-D-ribose 5-phosphate (R02749, EC 5.4.2.7). Catalysed by phosphopentomutase: K0H80_14365.
- 2-Deoxy-D-ribose 5-phosphate <=> D-Glyceraldehyde 3-phosphate. 2-Deoxy-D-ribose 5-phosphate <=> D-Glyceraldehyde 3-phosphate + Acetaldehyde (R01066, EC 4.1.2.4). Catalysed by deoxyribose-phosphate aldolase: deoC (K0H80_14375).
- 2-Deoxy-D-ribose 5-phosphate <=> Deoxyribose. 2-Deoxy-D-ribose 5-phosphate + ADP <=> Deoxyribose + ATP (R02750, EC 2.7.1.15). Catalysed by ribokinase: rbsK.
- 3-Oxoacyl-[acyl-carrier protein] <=> (3R)-3-Hydroxyacyl-[acyl-carrier protein]. (3R)-3-Hydroxyacyl-[acyl-carrier protein] + NADP+ <=> 3-Oxoacyl-[acyl-carrier protein] + NADPH + H+ (R02767, EC 1.1.1.100). Catalysed by 3-oxoacyl-[acyl-carrier protein] reductase: K0H80_06570, K0H80_07005, fabG, K0H80_08515, K0H80_18045.
- (3R)-3-Hydroxyacyl-[acyl-carrier protein] <=> trans-2,3-Dehydroacyl-[acyl-carrier protein]. (3R)-3-Hydroxyacyl-[acyl-carrier protein] <=> trans-2,3-Dehydroacyl-[acyl-carrier protein] + H2O (R10208, EC 4.2.1.59). Catalysed by 3-hydroxyacyl-[acyl-carrier protein] dehydratase / trans-2-decenoyl-[acyl-carrier protein] isomerase: fabA; 3-hydroxyacyl-[acyl-carrier-protein] dehydratase: fabZ.
- UDP-N-acetylmuramoyl-L-alanine <=> UDP-N-acetylmuramoyl-L-alanyl-D-glutamate. ATP + UDP-N-acetylmuramoyl-L-alanine + D-Glutamate <=> ADP + Orthophosphate + UDP-N-acetylmuramoyl-L-alanyl-D-glutamate (R02783, EC 6.3.2.9). Catalysed by UDP-N-acetylmuramoylalanine--D-glutamate ligase: murD (K0H80_17680).
- UDP-N-acetylmuramoyl-L-alanyl-gamma-D-glutamyl-L-lysine <=> UDPMurNAc(oyl-L-Ala-D-gamma-Glu-L-Lys-D-Ala-D-Ala). ATP + UDP-N-acetylmuramoyl-L-alanyl-gamma-D-glutamyl-L-lysine + D-Alanyl-D-alanine <=> ADP + Orthophosphate + UDPMurNAc(oyl-L-Ala-D-gamma-Glu-L-Lys-D-Ala-D-Ala) (R04573, EC 6.3.2.10). Catalysed by UDP-N-acetylmuramoyl-tripeptide--D-alanyl-D-alanine ligase: murF.
- UDPMurNAc(oyl-L-Ala-D-gamma-Glu-L-Lys-D-Ala-D-Ala) <=> MurAc(oyl-L-Ala-D-gamma-Glu-L-Lys-D-Ala-D-Ala)-diphospho-undecaprenol. UDPMurNAc(oyl-L-Ala-D-gamma-Glu-L-Lys-D-Ala-D-Ala) + di-trans,poly-cis-Undecaprenyl phosphate <=> UMP + MurAc(oyl-L-Ala-D-gamma-Glu-L-Lys-D-Ala-D-Ala)-diphospho-undecaprenol (R05629, EC 2.7.8.13). Catalysed by phospho-N-acetylmuramoyl-pentapeptide-transferase: mraY.
- MurAc(oyl-L-Ala-D-gamma-Glu-L-Lys-D-Ala-D-Ala)-diphospho-undecaprenol <=> Undecaprenyl-diphospho-N-acetylmuramoyl-(N-acetylglucosamine)-L-alanyl-gamma-D-glutamyl-L-lysyl-D-alanyl-D-alanine. MurAc(oyl-L-Ala-D-gamma-Glu-L-Lys-D-Ala-D-Ala)-diphospho-undecaprenol + UDP-N-acetyl-alpha-D-glucosamine <=> Undecaprenyl-diphospho-N-acetylmuramoyl-(N-acetylglucosamine)-L-alanyl-gamma-D-glutamyl-L-lysyl-D-alanyl-D-alanine + UDP (R05662, EC 2.4.1.227). Catalysed by UDP-N-acetylglucosamine--N-acetylmuramyl-(pentapeptide) pyrophosphoryl-undecaprenol N-acetylglucosamine transferase: murG.
- XTP <=> Xanthosine 5'-phosphate. XTP + H2O <=> Xanthosine 5'-phosphate + Diphosphate (R02720, EC 3.6.1.66). Catalysed by XTP/dITP diphosphohydrolase: rdgB.
- Pantetheine <=> Pantetheine 4'-phosphate. ATP + Pantetheine <=> ADP + Pantetheine 4'-phosphate (R02971, EC 2.7.1.33). Catalysed by type I pantothenate kinase: coaA.
- Leukotriene B4 <=> Leukotriene A4. Leukotriene A4 + H2O <=> Leukotriene B4 (R03057, EC 3.3.2.6). Catalysed by leukotriene-A4 hydrolase: K0H80_13990.
- UDP-N-acetylmuramoyl-L-alanine <=> UDP-N-acetylmuramate. ATP + UDP-N-acetylmuramate + L-Alanine <=> ADP + Orthophosphate + UDP-N-acetylmuramoyl-L-alanine (R03193, EC 6.3.2.8). Catalysed by UDP-N-acetylmuramate--alanine ligase: murC (K0H80_17665).
- O-Acetyl-L-homoserine <=> L-Cystathionine. O-Acetyl-L-homoserine + L-Cysteine <=> L-Cystathionine + Acetate (R03217, EC 2.5.1.48). Catalysed by cystathionine gamma-synthase: metB.
- Pseudouridine <=> Pseudouridine 5'-phosphate. ATP + Pseudouridine <=> ADP + Pseudouridine 5'-phosphate (R03315, EC 2.7.1.83). Catalysed by pseudouridine kinase: K0H80_13900.
- 2-Carboxy-2,5-dihydro-5-oxofuran-2-acetate <=> 2-Oxo-2,3-dihydrofuran-5-acetate. 2-Carboxy-2,5-dihydro-5-oxofuran-2-acetate <=> 2-Oxo-2,3-dihydrofuran-5-acetate + CO2 (R03470, EC 4.1.1.44). Catalysed by 4-carboxymuconolactone decarboxylase: pcaC (K0H80_13945), K0H80_15620.
- 2',3'-Cyclic AMP <=> 3'-AMP. 2',3'-Cyclic AMP + H2O <=> 3'-AMP (R03537, EC 3.1.4.16). Catalysed by 2',3'-cyclic-nucleotide 2'-phosphodiesterase / 3'-nucleotidase: K0H80_11020.
- 3'-AMP <=> Adenosine. 3'-AMP + H2O <=> Adenosine + Orthophosphate (R01562, EC 3.1.3.6). Catalysed by 2',3'-cyclic-nucleotide 2'-phosphodiesterase / 3'-nucleotidase: K0H80_11020; 5'/3'-nucleotidase: surE.
- 2',3'-Cyclic UMP <=> 3'-UMP. 2',3'-Cyclic UMP + H2O <=> 3'-UMP (R03538, EC 3.1.4.16). Catalysed by 2',3'-cyclic-nucleotide 2'-phosphodiesterase / 3'-nucleotidase: K0H80_11020.
- 3'-UMP <=> Uridine. 3'-UMP + H2O <=> Uridine + Orthophosphate (R01877, EC 3.1.3.6). Catalysed by 2',3'-cyclic-nucleotide 2'-phosphodiesterase / 3'-nucleotidase: K0H80_11020; 5'/3'-nucleotidase: surE.
- Carbamate <=> Carbamoyl phosphate. ATP + Carbamate <=> ADP + Carbamoyl phosphate (R01395, EC 6.3.5.5). Catalysed by carbamoyl-phosphate synthase large subunit: carB; carbamoyl-phosphate synthase small subunit: carA.
- L-Selenocysteine <=> L-Alanine + Hydrogen selenide. L-Selenocysteine + Reduced acceptor <=> Hydrogen selenide + L-Alanine + Acceptor (R03599, EC 4.4.1.16). Catalysed by cysteine desulfurase / selenocysteine lyase: K0H80_03730.
- Hydrogen selenide <=> Selenophosphoric acid. ATP + Hydrogen selenide + H2O <=> AMP + Selenophosphoric acid + Orthophosphate (R03595, EC 2.7.9.3). Catalysed by selenide, water dikinase: selD (K0H80_00670).
- Linoleate <=> Phosphatidylcholine. Phosphatidylcholine + H2O <=> 1-Acyl-sn-glycero-3-phosphocholine + Linoleate (R07064, EC 3.1.1.4). Catalysed by phospholipase A1/A2: K0H80_03410.
- Glutaminyl-tRNA <=> L-Glutamine. ATP + L-Glutamine + tRNA(Gln) <=> AMP + Diphosphate + Glutaminyl-tRNA (R03652, EC 6.1.1.18). Catalysed by glutaminyl-tRNA synthetase: glnS (K0H80_12855).
- 2',3'-Cyclic CMP <=> 3'-CMP. 2',3'-Cyclic CMP + H2O <=> 3'-CMP (R03929, EC 3.1.4.16). Catalysed by 2',3'-cyclic-nucleotide 2'-phosphodiesterase / 3'-nucleotidase: K0H80_11020.
- 3'-CMP <=> Cytidine. 3'-CMP + H2O <=> Cytidine + Orthophosphate (R02370, EC 3.1.3.6). Catalysed by 2',3'-cyclic-nucleotide 2'-phosphodiesterase / 3'-nucleotidase: K0H80_11020; 5'/3'-nucleotidase: surE.
- 3-Hydroxyisovaleryl-CoA <=> 3-Methylcrotonyl-CoA. 3-Hydroxyisovaleryl-CoA <=> 3-Methylcrotonyl-CoA + H2O (R04137, EC 4.2.1.17). Catalysed by 3-hydroxyacyl-CoA dehydrogenase / enoyl-CoA hydratase / 3-hydroxybutyryl-CoA epimerase: fadJ; 3-hydroxyacyl-CoA dehydrogenase / enoyl-CoA hydratase / 3-hydroxybutyryl-CoA epimerase / enoyl-CoA isomerase: fadB.
- Globoside <=> alpha-D-Galactosyl-(1->4)-beta-D-galactosyl-(1->4)-beta-D-glucosyl-(1<->1)-ceramide. alpha-D-Galactosyl-(1->4)-beta-D-galactosyl-(1->4)-beta-D-glucosyl-(1<->1)-ceramide + N-Acetyl-D-galactosamine <=> Globoside + H2O (R04184, EC 3.2.1.52). Catalysed by hexosaminidase: K0H80_05555.
- (2S,3S)-3-Hydroxy-2-methylbutanoyl-CoA <=> 2-Methylacetoacetyl-CoA. (2S,3S)-3-Hydroxy-2-methylbutanoyl-CoA + NAD+ <=> 2-Methylacetoacetyl-CoA + NADH + H+ (R04203, EC 1.1.1.35). Catalysed by 3-hydroxyacyl-CoA dehydrogenase / enoyl-CoA hydratase / 3-hydroxybutyryl-CoA epimerase: fadJ; 3-hydroxyacyl-CoA dehydrogenase / enoyl-CoA hydratase / 3-hydroxybutyryl-CoA epimerase / enoyl-CoA isomerase: fadB.
- (2S,3S)-3-Hydroxy-2-methylbutanoyl-CoA <=> 2-Methylbut-2-enoyl-CoA. (2S,3S)-3-Hydroxy-2-methylbutanoyl-CoA <=> 2-Methylbut-2-enoyl-CoA + H2O (R04204, EC 4.2.1.17). Catalysed by 3-hydroxyacyl-CoA dehydrogenase / enoyl-CoA hydratase / 3-hydroxybutyryl-CoA epimerase: fadJ; 3-hydroxyacyl-CoA dehydrogenase / enoyl-CoA hydratase / 3-hydroxybutyryl-CoA epimerase / enoyl-CoA isomerase: fadB.
- 2-Methylbut-2-enoyl-CoA <=> (S)-2-Methylbutanoyl-CoA. (S)-2-Methylbutanoyl-CoA + Acceptor <=> 2-Methylbut-2-enoyl-CoA + Reduced acceptor (R03172, EC 1.3.8.7). Catalysed by acyl-CoA dehydrogenase: K0H80_14600.
- N-Acetyl-D-galactosaminyl-(N-acetylneuraminyl)-D-galactosyl-D-glucosylceramide <=> GM3. N-Acetyl-D-galactosaminyl-(N-acetylneuraminyl)-D-galactosyl-D-glucosylceramide + H2O <=> GM3 + N-Acetyl-D-galactosamine (R04586, EC 3.2.1.52). Catalysed by hexosaminidase: K0H80_05555.
- L-Selenocysteine <=> L-Selenocystathionine. O-Phosphorylhomoserine + L-Selenocysteine <=> L-Selenocystathionine + Orthophosphate (R04944, EC 2.5.1.48). Catalysed by cystathionine gamma-synthase: metB.
- L-Selenocystathionine <=> Selenohomocysteine. L-Selenocystathionine + H2O <=> Selenohomocysteine + Ammonia + Pyruvate (R04941, EC 4.4.1.13). Catalysed by cysteine-S-conjugate beta-lyase: K0H80_09065.
- Selenohomocysteine <=> L-Selenomethionine. Selenohomocysteine + 5-Methyltetrahydropteroyltri-L-glutamate <=> L-Selenomethionine + Tetrahydropteroyltri-L-glutamate (R09365, EC 2.1.1.13, 2.1.1.14). Catalysed by 5-methyltetrahydrofolate--homocysteine methyltransferase: metH; 5-methyltetrahydropteroyltriglutamate--homocysteine methyltransferase: metE.
- L-Selenomethionine <=> Methaneselenol. L-Selenomethionine + H2O <=> Methaneselenol + Ammonia + 2-Oxobutanoate (R04770, EC 4.4.1.11). Catalysed by methionine-gamma-lyase: megL.
- L-Selenomethionine <=> Selenomethionyl-tRNA(Met). ATP + L-Selenomethionine + tRNA(Met) <=> AMP + Diphosphate + Selenomethionyl-tRNA(Met) (R04773, EC 6.1.1.10). Catalysed by methionyl-tRNA synthetase: metG (K0H80_08015).
- L-Selenocysteine <=> L-Selenocystathionine. O-Succinyl-L-homoserine + L-Selenocysteine <=> L-Selenocystathionine + Succinate (R04946, EC 2.5.1.48). Catalysed by cystathionine gamma-synthase: metB.
- GA2 <=> Lactosylceramide. GA2 + H2O <=> Lactosylceramide + N-Acetyl-D-galactosamine (R03492, EC 3.2.1.52). Catalysed by hexosaminidase: K0H80_05555.
- 2',3'-Cyclic GMP <=> Guanosine 3'-phosphate. 2',3'-Cyclic GMP + H2O <=> Guanosine 3'-phosphate (R05135, EC 3.1.4.16). Catalysed by 2',3'-cyclic-nucleotide 2'-phosphodiesterase / 3'-nucleotidase: K0H80_11020.
- Guanosine 3'-phosphate <=> Guanosine. Guanosine 3'-phosphate + H2O <=> Guanosine + Orthophosphate (R02148, EC 3.1.3.6). Catalysed by 2',3'-cyclic-nucleotide 2'-phosphodiesterase / 3'-nucleotidase: K0H80_11020; 5'/3'-nucleotidase: surE.
- trans-3-Chloroallyl aldehyde <=> trans-3-Chloro-2-propene-1-ol. trans-3-Chloro-2-propene-1-ol + NAD+ <=> trans-3-Chloroallyl aldehyde + NADH + H+ (R05233, EC 1.1.1.1). Catalysed by S-(hydroxymethyl)glutathione dehydrogenase / alcohol dehydrogenase: K0H80_07850; acetaldehyde dehydrogenase / alcohol dehydrogenase: adhE; alcohol dehydrogenase: yiaY.
- cis-3-Chloroallyl aldehyde <=> cis-3-Chloro-2-propene-1-ol. cis-3-Chloro-2-propene-1-ol + NAD+ <=> cis-3-Chloroallyl aldehyde + NADH + H+ (R05234, EC 1.1.1.1). Catalysed by S-(hydroxymethyl)glutathione dehydrogenase / alcohol dehydrogenase: K0H80_07850; acetaldehyde dehydrogenase / alcohol dehydrogenase: adhE; alcohol dehydrogenase: yiaY.
- cis-2-Chloro-4-carboxymethylenebut-2-en-1,4-olide <=> 2-Chloromaleylacetate. cis-2-Chloro-4-carboxymethylenebut-2-en-1,4-olide + H2O <=> 2-Chloromaleylacetate (R05511, EC 3.1.1.45). Catalysed by carboxymethylenebutenolidase: K0H80_04005.
- Reduced riboflavin <=> Riboflavin. Reduced riboflavin + NADP+ <=> Riboflavin + NADPH + H+ (R05707, EC 1.5.1.41). Catalysed by NAD(P)H-flavin reductase: fre.
- L-Allothreonine <=> Glycine. L-Allothreonine <=> Glycine + Acetaldehyde (R06171, EC 4.1.2.48). Catalysed by threonine aldolase: ltaE.
- 1-(1-Alkenyl)-sn-glycero-3-phosphoethanolamine <=> O-1-Alk-1-enyl-2-acyl-sn-glycero-3-phosphoethanolamine. O-1-Alk-1-enyl-2-acyl-sn-glycero-3-phosphoethanolamine + H2O <=> 1-(1-Alkenyl)-sn-glycero-3-phosphoethanolamine + Carboxylate (R07379, EC 3.1.1.4). Catalysed by phospholipase A1/A2: K0H80_03410.
- 4-Fluoromuconolactone <=> 2-Maleylacetate. 4-Fluoromuconolactone + H2O <=> 2-Maleylacetate + Hydrofluoric acid (R08121, EC 3.1.1.45). Catalysed by carboxymethylenebutenolidase: K0H80_04005.
- Reduced riboflavin <=> Riboflavin. Reduced riboflavin + NAD+ <=> Riboflavin + NADH + H+ (R09750, EC 1.5.1.41). Catalysed by NAD(P)H-flavin reductase: fre.
- (S)-2-Aminobutanoate <=> 2-Oxobutanoate. (S)-2-Aminobutanoate + 2-Oxoglutarate <=> 2-Oxobutanoate + L-Glutamate (R10991, EC 2.6.1.42). Catalysed by branched-chain amino acid aminotransferase: K0H80_01385, K0H80_01450.
- (S)-2-Aminobutanoate <=> gamma-L-Glutamyl-L-2-aminobutyrate. ATP + L-Glutamate + (S)-2-Aminobutanoate <=> ADP + Orthophosphate + gamma-L-Glutamyl-L-2-aminobutyrate (R10993, EC 6.3.2.2). Catalysed by glutamate---cysteine ligase: gshA.
- gamma-L-Glutamyl-L-2-aminobutyrate <=> Ophthalmate. ATP + gamma-L-Glutamyl-L-2-aminobutyrate + Glycine <=> ADP + Orthophosphate + Ophthalmate (R10994, EC 6.3.2.3). Catalysed by glutathione synthase: gshB.
- H. pylori KDO2-lipid IVA <=> Stearoyl-KDO2-lipid IVA. Octadecanoyl-[acyl-carrier protein] + H. pylori KDO2-lipid IVA <=> Stearoyl-KDO2-lipid IVA + Acyl-carrier protein (R12193, EC 2.3.1.-). Catalysed by Kdo2-lipid IVA lauroyltransferase/acyltransferase: lpxL.
- Acyl-[acyl-carrier protein] <=> Acyl phosphate. Acyl-[acyl-carrier protein] + Orthophosphate <=> Acyl phosphate + Acyl-carrier protein (R12240, EC 2.3.1.274). Catalysed by phosphate acyltransferase: plsX (K0H80_08150).
- Acyl-[acyl-carrier protein] + Malonyl-[acyl-carrier protein] <=> 3-Oxoacyl-[acyl-carrier protein] + CO2 + Acyl-carrier protein (R02768, EC 2.3.1.179, 2.3.1.41). Catalysed by 3-oxoacyl-[acyl-carrier-protein] synthase I: fabB, K0H80_18035; 3-oxoacyl-[acyl-carrier-protein] synthase II: fabF, K0H80_18050.

## Other genes on the map
- ccoN (K0H80_10065): cytochrome-c oxidase, cbb3-type subunit I [K00404; EC 7.1.1.9]
- ccoO (K0H80_10070): cytochrome-c oxidase, cbb3-type subunit II [K00405]
- ccoP (K0H80_10080): cytochrome-c oxidase, cbb3-type subunit III [K00406]
- K0H80_10075: CcoQ/FixQ family Cbb3-type cytochrome c oxidase assembly chaperone [K00407]
- petA (K0H80_02900): ubiquinol-cytochrome c reductase iron-sulfur subunit [K00411; EC 7.1.1.8]
- K0H80_02905: cytochrome bc complex cytochrome b subunit [K00412]
- K0H80_02910: cytochrome c1 [K00413]
- cydX (K0H80_06485): cytochrome bd-I oxidase subunit CydX [K00424; EC 7.1.1.7]
- K0H80_00675: fatty acid desaturase [K00507; EC 1.14.19.1]
- atpB (K0H80_19625): F0F1 ATP synthase subunit A [K02108]
- atpF (K0H80_19615): F0F1 ATP synthase subunit B [K02109]
- atpE (K0H80_19620): F0F1 ATP synthase subunit C [K02110]
- atpA (K0H80_19605): F0F1 ATP synthase subunit alpha [K02111; EC 7.1.2.2, 7.2.2.1]
- atpD (K0H80_19595): F0F1 ATP synthase subunit beta [K02112; EC 7.1.2.2, 7.2.2.1]
- atpH (K0H80_19610): F0F1 ATP synthase subunit delta [K02113]
- atpC (K0H80_19590): F0F1 ATP synthase subunit epsilon [K02114]
- atpG (K0H80_19600): F0F1 ATP synthase subunit gamma [K02115]
- K0H80_00610: cytochrome c oxidase assembly protein [K02258]
- ctaD (K0H80_00615): cytochrome c oxidase subunit I [K02274; EC 7.1.1.9]
- coxB (K0H80_00620): cytochrome c oxidase subunit II [K02275; EC 7.1.1.9]
- K0H80_00605: cytochrome c oxidase subunit 3 [K02276; EC 7.1.1.9]
- cyoC (K0H80_01865): cytochrome o ubiquinol oxidase subunit III [K02299]
- cyoD (K0H80_01870): cytochrome o ubiquinol oxidase subunit IV [K02300]
- nagB (K0H80_04135): glucosamine-6-phosphate deaminase [K02564; EC 3.5.99.6]
- torC (K0H80_14285): pentaheme c-type cytochrome TorC [K03532]
- torD (K0H80_14295): molecular chaperone TorD [K03533]
- K0H80_17700: peptidoglycan glycosyltransferase FtsI [K03587; EC 3.4.16.4]
- K0H80_05795: NAD(P)/FAD-dependent oxidoreductase [K03885; EC 1.6.5.9]
- K0H80_11185: NAD(P)/FAD-dependent oxidoreductase [K03885; EC 1.6.5.9]
- mrcB (K0H80_16010): penicillin-binding protein 1B [K05365; EC 2.4.99.28, 3.4.16.4]
- K0H80_01090: PBP1A family penicillin-binding protein [K05366; EC 2.4.99.28, 3.4.16.4]
- mrdA (K0H80_15020): penicillin-binding protein 2 [K05515; EC 3.4.16.4]
- K0H80_15040: serine hydrolase [K07258; EC 3.4.16.4]
- dacB (K0H80_09975): D-alanyl-D-alanine carboxypeptidase/D-alanyl-D-alanine-endopeptidase [K07259; EC 3.4.16.4, 3.4.21.-]
- K0H80_14230: SCP2 sterol-binding domain-containing protein [K24843]

## Modules complete in this genome
- Valine/isoleucine biosynthesis, pyruvate => valine / 2-oxobutanoate => isoleucine (M00019)
- Serine biosynthesis, glycerate-3P => serine (M00020)
- Cysteine biosynthesis, serine => cysteine (M00021)
- Shikimate pathway, phosphoenolpyruvate + erythrose-4P => chorismate (M00022)
- Tryptophan biosynthesis, chorismate => tryptophan (M00023)
- Phenylalanine biosynthesis, chorismate => phenylpyruvate => phenylalanine (M00024)
- Tyrosine biosynthesis, chorismate => HPP => tyrosine (M00025)
- Riboflavin biosynthesis, plants and bacteria, GTP => riboflavin/FMN/FAD (M00125)
- Tetrahydrofolate biosynthesis, GTP => THF (M00126)
- Histidine biosynthesis, PRPP => histidine (M00026)
- Ornithine biosynthesis, glutamate => ornithine (M00028)
- Thiamine biosynthesis, prokaryotes, AIR (+ DXP/tyrosine) => TMP/TPP (M00127)
- De novo purine biosynthesis, PRPP + glutamine => IMP (M00048)
- Adenine ribonucleotide biosynthesis, IMP => ADP,ATP (M00049)
- Guanine ribonucleotide biosynthesis, IMP => GDP,GTP (M00050)
- Pyrimidine ribonucleotide biosynthesis, UMP => UDP/UTP,CDP/CTP (M00052)
- Cytochrome c oxidase, cbb3-type (M00156)
- Deoxyribonucleotide biosynthesis, ADP/GDP/CDP/UDP => dATP/dGTP/dCTP/dUTP (M00053)
- Leucine degradation, leucine => acetoacetate + acetyl-CoA (M00036)
- beta-Oxidation, acyl-CoA synthesis (M00086)
- Polyamine biosynthesis, arginine => agmatine => putrescine => spermidine (M00133)
- KDO2-lipid A biosynthesis, Raetz pathway, LpxL-LpxM type (M00060)
- CMP-KDO biosynthesis, ribulose-5P => CMP-KDO (M00063)
- ADP-LDmanHep biosynthesis, sedoheptulose-7P => ADP-LDmanHep (M00064)
- C1-unit interconversion, prokaryotes (M00140)
- Cytochrome bd ubiquinol oxidase (M00153)
- Tyrosine degradation, tyrosine => homogentisate (M00044)
- Histidine degradation, histidine => N-formiminoglutamate => glutamate (M00045)
- Succinate dehydrogenase, prokaryotes (M00149)
- Citrate cycle, first carbon oxidation, oxaloacetate => 2-oxoglutarate (M00010)
- Citrate cycle, second carbon oxidation, 2-oxoglutarate => oxaloacetate (M00011)
- Glyoxylate cycle (M00012)
- Glycolysis, core module involving three-carbon compounds (M00002)
- Gluconeogenesis, oxaloacetate => fructose-6P (M00003)
- Pentose phosphate pathway (Pentose phosphate cycle) (M00004)
- PRPP biosynthesis, ribose-5P => PRPP (M00005)
- Pentose phosphate pathway, oxidative phase, glucose-6P => ribulose-5P (M00006)
- NAD biosynthesis, aspartate => quinolinate => NAD (M00115)
- Menaquinone biosynthesis, chorismate (+ polyprenyl-PP) => menaquinol (M00116)
- Ubiquinone biosynthesis, prokaryotes, chorismate (+ polyprenyl-PP) => ubiquinol (M00117)
- Glutathione biosynthesis, glutamate => glutathione (M00118)
- Pentose phosphate pathway, non-oxidative phase, fructose-6P => ribose-5P (M00007)
- Entner-Doudoroff pathway, glucose-6P => glyceraldehyde-3P + pyruvate (M00008)
- Citrate cycle (TCA cycle, Krebs cycle) (M00009)
- Proline biosynthesis, glutamate => proline (M00015)
- Lysine biosynthesis, succinyl-DAP pathway, aspartate => lysine (M00016)
- Methionine biosynthesis, aspartate => homoserine => methionine (M00017)
- Threonine biosynthesis, aspartate => homoserine => threonine (M00018)
- Coenzyme A biosynthesis, pantothenate => CoA (M00120)
- Heme biosynthesis, plants and bacteria, glutamate => heme (M00121)
- Cobalamin biosynthesis, cobyrinate a,c-diamide => cobalamin (M00122)
- Biotin biosynthesis, pimeloyl-ACP/CoA => biotin (M00123)
- Pyridoxal phosphate biosynthesis, erythrose-4P => pyridoxal-P (M00124)
- Assimilatory sulfate reduction, sulfate => H2S (M00176)
- Cytochrome bc1 complex respiratory unit (M00151)
- Cytochrome c oxidase, prokaryotes (M00155)
- Glycine cleavage system (M00621)
- Galactose degradation, Leloir pathway, galactose => alpha-D-glucose-1P (M00632)
- Cytochrome o ubiquinol oxidase (M00417)
- UDP-Gal biosynthesis, Gal => UDP-Gal (M00554)
- Isoleucine biosynthesis, threonine => 2-oxobutanoate => isoleucine (M00570)
- F-type ATPase, prokaryotes and chloroplasts (M00157)
- Phosphate acetyltransferase-acetate kinase pathway, acetyl-CoA => acetate (M00579)
- Leucine biosynthesis, 2-oxoisovalerate => 2-oxoisocaproate (M00432)
- Fatty acid biosynthesis, elongation (M00083)
- CAM (Crassulacean acid metabolism), dark (M00168)
- Pyruvate oxidation, pyruvate => acetyl-CoA (M00307)
- beta-Oxidation (M00087)
- Phosphatidylethanolamine (PE) biosynthesis, PA => PS => PE (M00093)
- Arginine biosynthesis, ornithine => arginine (M00844)
- dTDP-L-Rha biosynthesis, Glc-1P => dTDP-L-Rha (M00793)
- Glycogen biosynthesis, glucose-1P => glycogen/starch (M00854)
- Lipoic acid biosynthesis, plants and bacteria, octanoyl-ACP => dihydrolipoyl-E2/H (M00881)
- Molybdenum cofactor biosynthesis, GTP => molybdenum cofactor (M00880)
- Pyrimidine deoxyribonucleotide biosynthesis, UDP => dTTP (M00938)
- Hydroxyproline degradation, trans-4-hydroxy-L-proline => 2-oxoglutarate (M00948)
- Proline degradation, proline => glutamate (M00970)
- UDP-GlcNAc biosynthesis, prokaryotes, Fru-6P => UDP-GlcNAc (M00909)
- Ubiquinone biosynthesis, O2-independent, prokaryotes, chorismate (+ polyprenyl-PP) => ubiquinol (M00989)
- UDP-MurNAc biosynthesis, Fru-6P => UDP-MurNAc (M00995)
- UDP-ManNAcA biosynthesis, UDP-GlcNAc => UDP-ManNAcA (M01014)
- UDP-MurNAc biosynthesis, anhMurNAc => UDP-MurNAc (M00996)
- Methylcitrate cycle (M00982)

## Related pathways
- Glycolysis / Gluconeogenesis; Citrate cycle (TCA cycle); Pentose phosphate pathway; Pentose and glucuronate interconversions; Fructose and mannose metabolism; Galactose metabolism; Fatty acid biosynthesis; Fatty acid degradation; Ubiquinone and other terpenoid-quinone biosynthesis; Oxidative phosphorylation; Arginine biosynthesis; Purine metabolism; Pyrimidine metabolism; Alanine, aspartate and glutamate metabolism; Glycine, serine and threonine metabolism; Monobactam biosynthesis; Cysteine and methionine metabolism; Valine, leucine and isoleucine degradation; Valine, leucine and isoleucine biosynthesis; Lysine biosynthesis; Lysine degradation; Arginine and proline metabolism; Carbapenem biosynthesis; Histidine metabolism; Tyrosine metabolism; Phenylalanine metabolism; Chlorocyclohexane and chlorobenzene degradation; Benzoate degradation; Fluorobenzoate degradation; Tryptophan metabolism; Phenylalanine, tyrosine and tryptophan biosynthesis; Novobiocin biosynthesis; beta-Alanine metabolism; Taurine and hypotaurine metabolism; Selenocompound metabolism; Cyanoamino acid metabolism; D-Amino acid metabolism; Glutathione metabolism; Starch and sucrose metabolism; Other glycan degradation; Amino sugar and nucleotide sugar metabolism; Streptomycin biosynthesis; Polyketide sugar unit biosynthesis; Acarbose and validamycin biosynthesis; Lipopolysaccharide biosynthesis; O-Antigen nucleotide sugar biosynthesis; Exopolysaccharide biosynthesis; Peptidoglycan biosynthesis; Teichoic acid biosynthesis; Glycerolipid metabolism; Inositol phosphate metabolism; Glycerophospholipid metabolism; Ether lipid metabolism; Arachidonic acid metabolism; alpha-Linolenic acid metabolism; Sphingolipid metabolism; Pyruvate metabolism; Toluene degradation; Chloroalkane and chloroalkene degradation; Naphthalene degradation; Aminobenzoate degradation; Glyoxylate and dicarboxylate metabolism; Nitrotoluene degradation; Propanoate metabolism; Styrene degradation; Butanoate metabolism; C5-Branched dibasic acid metabolism; One carbon pool by folate; Methane metabolism; Carbon fixation by Calvin cycle; Other carbon fixation pathways; Thiamine metabolism; Riboflavin metabolism; Vitamin B6 metabolism; Nicotinate and nicotinamide metabolism; Pantothenate and CoA biosynthesis; Biotin metabolism; Lipoic acid metabolism; Folate biosynthesis; Porphyrin metabolism; Terpenoid backbone biosynthesis; Pinene, camphor and geraniol degradation; Nitrogen metabolism; Sulfur metabolism; Caprolactam degradation; Biosynthesis of various plant secondary metabolites; Biosynthesis of unsaturated fatty acids
